One subsystem of Path2Models BMID000000142407, a genome-scale metabolic model of Helicobacter pylori (strain ATCC 700392 / 26695): 9 reactions and 5 genes.
The model assigns no subsystems; reactions are grouped by the KEGG pathway of their KEGG reaction, so a group may be only a fragment of its pathway. Arrows are two-way because the pipeline did not curate directions.

1. 4-hydroxy-3-polyprenylbenzoate carboxy-lyase, EC 4.1.1.-
   H(+) + 4-Hydroxy-3-polyprenylbenzoate <=> CO(2) + 2-Polyprenylphenol  (intracellular)
   Genes: C694_02010 or C694_07640
   KEGG R04985

2. 3-octaprenyl-4-hydroxybenzoate carboxy-lyase, EC 4.1.1.-
   H(+) + 4-hydroxy-3-octaprenylbenzoate <=> CO(2) + 2-octaprenylphenol  (intracellular)
   Genes: C694_02010 or C694_07640
   KEGG R04986

3. R06859, EC 2.1.1.163
   H(+) + Phylloquinone + S-adenosyl-L-homocysteine <=> S-adenosyl-L-methionine + demethylphylloquinone  (intracellular)
   Genes: C694_07680
   KEGG R06859

4. S-adenosyl-L-methione:demethylmenaquinone methyltransferase, EC 2.1.1.163
   H(+) + S-adenosyl-L-homocysteine + Menaquinone <=> S-adenosyl-L-methionine + 2-Demethylmenaquinone  (intracellular)
   Genes: C694_07680
   KEGG R04993

5. R08774, EC 2.1.1.201
   S-adenosyl-L-homocysteine + 2-Polyprenyl-3-methyl-6-methoxy-1,4-benzoquinone <=> S-adenosyl-L-methionine + 2-Polyprenyl-6-methoxy-1,4-benzoquinone  (intracellular)
   Genes: C694_07680
   KEGG R08774

6. methyltransferase, EC 2.1.1.163, 2.1.1.201
   H(+) + S-adenosyl-L-homocysteine + 2-Octaprenyl-3-methyl-6-methoxy-1,4-benzoquinone <=> S-adenosyl-L-methionine + 6-methoxy-2-octaprenyl-1,4-benzoquinone  (intracellular)
   Genes: C694_07680
   KEGG R04990

7. L-tyrosine:2-oxoglutarate aminotransferase, EC 2.6.1.1, 2.6.1.5, 2.6.1.57, 2.6.1.9
   2-oxoglutarate + L-tyrosine zwitterion <=> 3-(4-hydroxyphenyl)pyruvate + L-glutamate  (intracellular)
   Genes: C694_03475
   KEGG R00734

8. Polyisopentenylpyrolinate:4-hydroxybenzoate nonaprenyltransferase, EC 2.5.1.-, 2.5.1.39
   H(+) + diphosphate(3-) + 4-Hydroxy-3-polyprenylbenzoate <=> 4-hydroxybenzoate + all-trans-Polyprenyl diphosphate  (intracellular)
   Genes: C694_07020
   KEGG R05000

9. all-trans-octaprenyl-diphosphate:4-hydroxybenzoate 3-octaprenyltransferase, EC 2.5.1.-, 2.5.1.39
   4-hydroxybenzoate + all-trans-Octaprenyl diphosphate <=> diphosphate(3-) + 4-hydroxy-3-octaprenylbenzoate  (intracellular)
   Genes: C694_07020
   KEGG R05615

Subsystem: Ubiquinone and other terpenoid-quinone biosynthesis